# Cardiolipin Biosynthesis CL(22:6(4Z,7Z,10Z,13Z,16Z,19Z)/20:3(11Z,14Z,17Z)/22:5(4Z,7Z,10Z,13Z,16Z)/18:4(6Z,9Z,12Z,15Z)) (SMP0249707)

Organism: Homo sapiens
Category: Metabolite Pathway / Metabolic

## Reactions among these elements
1. Dihydroxyacetone phosphate + NADH => Glycerol 3-phosphate + NAD; catalyst: Glycerol-3-phosphate dehydrogenase [NAD(+)], cytoplasmic (GPD1)
2. Docosahexaenoyl-CoA + Glycerol 3-phosphate => Coenzyme A + LysoPA(22:6(4Z,7Z,10Z,13Z,16Z,19Z)/0:0); catalyst: Glycerol-3-phosphate acyltransferase (GPAM)

## Proteins
Glycerol-3-phosphate dehydrogenase [NAD(+)], cytoplasmic (GPD1, P21695); 1-Acyl-sn-glycerol-3-phosphate acyltransferase epsilon (AGPAT5, Q9NUQ2); Phosphatidate cytidylyltransferase 2 (CDS2, O95674); CDP-diacylglycerol--glycerol-3-phosphate 3-phosphatidyltransferase, mitochondrial (PGS1, Q32NB8); Phosphatidylglycerophosphatase and protein-tyrosine phosphatase 1 (PTPMT1, Q8WUK0); Cardiolipin synthase (CRLS1, Q9UJA2); Glycerol-3-phosphate acyltransferase

## Genes in the diagram
GPAM

## Metabolites
Coenzyme A; Cytidine monophosphate; Cytidine triphosphate; Dihydroxyacetone phosphate; Docosahexaenoyl-CoA; Eicosatrienoyl-CoA; Glycerol 3-phosphate; Hydrogen Ion; LysoPA(22:6(4Z,7Z,10Z,13Z,16Z,19Z)/0:0); NAD; NADH; PG(16:0/16:0); Phosphate; Pyrophosphate; Water

## Summary
Cardiolipin (CL) is an important component of the inner mitochondrial membrane where it constitutes about 20% of the total lipid composition. It is essential for the optimal function of numerous enzymes that are involved in mitochondrial energy metabolism (Wikipedia). Cardiolipin biosynthesis occurs mainly in the mitochondria, but there also exists an alternative synthesis route for CDP-diacylglycerol that takes place in the endoplasmic reticulum. This second route may supplement this pathway. All membrane-localized enzymes are coloured dark green in the image. First, dihydroxyacetone phosphate (or glycerone phosphate) from glycolysis is used by the cytosolic enzyme glycerol-3-phosphate dehydrogenase [NAD(+)] to synthesize sn-glycerol 3-phosphate. Second, the mitochondrial outer membrane enzyme glycerol-3-phosphate acyltransferase esterifies an acyl-group to the sn-1 position of sn-glycerol 3-phosphate to form 1-acyl-sn-glycerol 3-phosphate (lysophosphatidic acid or LPA). Third, the enzyme 1-acyl-sn-glycerol-3-phosphate acyltransferase converts LPA into phosphatidic acid (PA or 1,2-diacyl-sn-glycerol 3-phosphate) by esterifying an acyl-group to the sn-2 position of the glycerol backbone. PA is then transferred to the inner mitochondrial membrane to continue cardiolipin synthesis. Fourth, magnesium-dependent phosphatidate cytidylyltransferase catalyzes the conversion of PA into CDP-diacylglycerol. Fifth, CDP-diacylglycerol--glycerol-3-phosphate 3-phosphatidyltransferase synthesizes phosphatidylglycerophosphate (PGP). Sixth, phosphatidylglycerophosphatase and protein-tyrosine phosphatase dephosphorylates PGP to form phosphatidylglycerol (PG). Last, cardiolipin synthase catalyzes the synthesis of cardiolipin by transferring a phosphatidyl group from a second CDP-diacylglycerol to PG. It requires a divalent metal cation cofactor.

## References
PMID 16678169, PMID 21173190, PMID 22409430, PMID 16460752, PMID 24549054, PMID 7772607, PMID 14702039, PMID 17974005